iCN718 strain model 470.2674: Selenoamino acid metabolism
Organism: Acinetobacter baumannii strain 470.2674
7 reactions and 8 genes.

1. Selenocystathionine L-homocysteine-lyase (deaminating), cytosol (SELCYSTL), EC 4.4.1.8
   H2O + Selenocystathionine => H+ + Ammonium + Pyruvate + Selenohomocysteine  (cytosol)
   Genes: ABAYE0405

2. Se-Adenosylselenohomocysteine hydrolase (SEAHCYSHYD_1), EC 3.3.1.1
   H2O + Se-Adenosylselenohomocysteine <=> Adenosine + H+ + Selenohomocysteine  (cytosol)
   Genes: ABAYE1142

3. Se-Adenosylselenohomocysteine hydrolase (SEAHCYSHYD), EC 3.3.1.1
   H2O + Se-Adenosylselenohomocysteine => Adenosine + Selenohomocysteine  (cytosol)

4. Selenomethionine adenosyltransferase (SELMETAT), EC 2.5.1.6
   ATP C10H12N5O13P3 + H2O + Selenomethionine => Phosphate + Diphosphate + Se-Adenosylselenomethionine  (cytosol)
   Genes: ABAYE2118

5. Selenate adenylyltransferase (SELADT), EC 2.7.7.4
   ATP C10H12N5O13P3 + H+ + Selenate <=> Adenylylselenate + Diphosphate  (cytosol)
   Genes: ABAYE2790 and ABAYE2791

6. O3-Acetyl-L-serine acetate-lyase (adding hydrogen sulfide), cytosol (ACSERL), EC 2.5.1.47
   O-Acetyl-L-serine + Selenide => Acetate + 2 H+ + Selenocysteine  (cytosol)
   Genes: ABAYE3184 or ABAYE3696

7. Selenocysteine lyase (nadph) (SELCYSLY3)
   NADPH + Selenocysteine <=> L-Alanine + NADP+ + Selenide  (cytosol)
   Genes: ABAYE2250